One subsystem of reference_database_800 (csiro/PLUM), a genome-scale metabolic model of Pseudomonas aeruginosa PAO1: 5 reactions.
The model file names no subsystems; reactions are grouped by the subsystem or pathway that their identifiers have in BiGG, VMH, KEGG or MetaCyc, so a group may be only a fragment of its pathway.

- 1,2-Diacyl-sn-glycerol (1-hexadecanoyl,2-(9Z)-octadecenoyl, 16:0/18:1(9Z)) + 1-octadecanoyl,2-(9Z)-octadecenoyl-sn-glycerol 3-phosphate → 1-octadecanoyl-sn-glycerol 3-phosphate + Triacylglycerol (16:0/18:1(9Z)/18:1(9Z)) in the cytosol. Phospholipid: diacylglycerol acyltransferase (18:1(9Z)), no gene assigned.
- Digalactosyldiacylglycerol (1-(9Z,12Z,15Z)-octadecatrienoyl,2-(7Z,10Z)-hexadecadienoyl, 18:3(9Z,12Z,15Z)/16:2(7Z,10Z)) + Oxidized ferredoxin + 4 Nicotinamide adenine dinucleotide phosphate - reduced + O2 → Digalactosyldiacylglycerol (1-(9Z,12Z,15Z)-octadecatrienoyl,2-(7Z,10Z,13Z)-hexadecatrienoyl, 18:3(9Z,12Z,15Z)/16:3(7Z,10Z,13Z)) + Reduced ferredoxin + 2 H2O + 4 Nicotinamide adenine dinucleotide phosphate in the chloroplast. Omega-3 desaturase (18:3(9Z,12Z,15Z)/16:3(7Z,10Z,13Z)) (DGDG), no gene assigned.
- 1,2-Diacyl-sn-glycerol (1-(9Z)-octadecenoyl,2-(11Z)-octadecenoyl, 18:1(9Z)/18:1(11Z)) + 1-hexadecanoyl,2-(11Z)-octadecenoyl-sn-glycerol 3-phosphate → 1-hexadecanoyl-sn-glycerol 3-phosphate + Triacylglycerol (18:1(9Z)/18:1(11Z)/18:1(11Z)) in the cytosol. Phospholipid: diacylglycerol acyltransferase (18:1(11Z)), no gene assigned.
- 1,2-Diacyl-sn-glycerol (1,2-di-(11Z)-octadecenoyl, 18:1(11Z)/18:1(11Z)) + S-Adenosyl-L-methionine → Diacylglycerolhomoserine (18:1(11Z)/18:1(11Z)) + 5-Methylthioadenosine + H+ in the cytosol. Betaine lipid synthase (3-amino-3-carboxypropyltransferase) (18:1(11Z)/18:1(11Z)), no gene assigned.
- Triacylglycerol (18:1(11Z)/18:1(9Z)/16:0) + H2O → 1,2-Diacyl-sn-glycerol (1-(11Z)-octadecenoyl,2-(9Z)-octadecenoyl, 18:1(11Z)/18:1(9Z)) + H+ + Hexadecanoate (n-C16:0) in the cytosol. Triacylglycerol acylhydrolase (18:1(11Z)/18:1(9Z)/16:0), no gene assigned.

Subsystem: Glycerolipid metabolism